ecModel (Yeast-Species-GEMs, ec_yHMPu5000034710_Kluyveromyces_dobzhanskii_GEM): Reactions with no subsystem (part 1 of 19)
Organism: an organism that the file does not name
3459 reactions and 605 genes.

- 4-amino-4-deoxychorismate => 4-aminobenzoate + H+ + pyruvate in the cytoplasm. 4-aminobenzoate synthase (EC 4.1.3.38), encoded by A0A0A8L1D4_9SACH.
- 4-aminobenzoate [cytoplasm] => 4-aminobenzoate [extracellular]. 4-aminobenzoate transport, no gene assigned.
- 4-aminobenzoate [extracellular] => 4-aminobenzoate [cytoplasm]. 4-aminobenzoate transport (reversible), no gene assigned.
- 4-aminobenzoate [cytoplasm] => 4-aminobenzoate [mitochondrion]. 4-aminobenzoate transport, no gene assigned.
- 4-aminobenzoate [mitochondrion] => 4-aminobenzoate [cytoplasm]. 4-aminobenzoate transport (reversible), no gene assigned.
- H+ [cytoplasm] + pyruvate [cytoplasm] => H+ [mitochondrion] + pyruvate [mitochondrion]. pyruvate transport, encoded by A0A0A8L7T4_9SACH and A0A0A8LD03_9SACH.
- (R)-lactate [cytoplasm] + pyruvate [mitochondrion] => (R)-lactate [mitochondrion] + pyruvate [cytoplasm]. D-lactate/pyruvate antiport, no gene assigned.
- (R)-lactate [mitochondrion] + pyruvate [cytoplasm] => (R)-lactate [cytoplasm] + pyruvate [mitochondrion]. D-lactate/pyruvate antiport (reversible), no gene assigned.
- (R)-lactate [cytoplasm] + H+ [cytoplasm] => (R)-lactate [mitochondrion] + H+ [mitochondrion]. D-lactate transport, no gene assigned.
- (R)-lactate + H+ => H2O + methylglyoxal in the cytoplasm. (R)-lactate hydro-lyase (EC 4.2.1.130), encoded by A0A0A8L5M3_9SACH. NOTES: added after new annotation (PR #142)
- H2O + methylglyoxal => (R)-lactate + H+ in the cytoplasm. (R)-lactate hydro-lyase (reversible) (EC 4.2.1.130), encoded by A0A0A8L5M3_9SACH. NOTES: added after new annotation (PR #142)
- (R)-lactate [cytoplasm] + H+ [cytoplasm] => (R)-lactate [extracellular] + H+ [extracellular]. D-lactate transport (reversible), encoded by A0A0A8L9M8_9SACH or A0A0A8LCG7_9SACH.
- (R)-lactate [extracellular] + H+ [extracellular] => (R)-lactate [cytoplasm] + H+ [cytoplasm]. D-lactate transport, encoded by A0A0A8L9M8_9SACH or A0A0A8LCG7_9SACH.
- H+ + 2 pyruvate => CO2 + (2S)-2-acetolactate in the cytoplasm. pyruvate:pyruvate acetaldehydetransferase (decarboxylating); (S)-2-acetolactate pyruvate-lyase (carboxylating) (EC 2.2.1.6), no gene assigned. NOTES: metabolites observed in metabolomics data (PR #156)
- H+ + NADPH + (2S)-2-acetolactate => NADP(+) + (R)-2,3-dihydroxy-3-methylbutanoate in the cytoplasm. (R)-2,3-dihydroxy-3-methylbutanoate:NADP+ oxidoreductase (isomerizing) (reversible) (EC 1.1.1.383, 1.1.1.86), no gene assigned. NOTES: metabolites observed in metabolomics data (PR #156)
- D-arabinose + NADP(+) => D-arabinono-1,4-lactone + H+ + NADPH in the cytoplasm. D-arabinose 1-dehydrogenase (NADP) (EC 1.1.1.117), encoded by A0A0A8L869_9SACH.
- D-arabinono-1,4-lactone + oxygen => dehydro-D-arabinono-1,4-lactone + hydrogen peroxide in the cytoplasm. D-arabinono-1,4-lactone oxidase (EC 1.1.3.37), encoded by A0A0A8L2Q5_9SACH.
- dehydro-D-arabinono-1,4-lactone + hydrogen peroxide => D-arabinono-1,4-lactone + oxygen in the cytoplasm. D-arabinono-1,4-lactone oxidase (reversible) (EC 1.1.3.37), encoded by A0A0A8L2Q5_9SACH.
- NADP(+) [cytoplasm] => NADP(+) [endoplasmic reticulum]. NADP(+) transport, no gene assigned.
- NADP(+) [endoplasmic reticulum] => NADP(+) [cytoplasm]. NADP(+) transport (reversible), no gene assigned.
- NADP(+) [cytoplasm] => NADP(+) [endoplasmic reticulum membrane]. NADP(+) transport, cytoplasm-ER membrane, no gene assigned.
- NADP(+) [endoplasmic reticulum membrane] => NADP(+) [cytoplasm]. NADP(+) transport, cytoplasm-ER membrane (reversible), no gene assigned.
- NADP(+) [cytoplasm] => NADP(+) [lipid particle]. NADP(+) transport, cytoplasm-lipid particle, no gene assigned.
- NADP(+) [lipid particle] => NADP(+) [cytoplasm]. NADP(+) transport, cytoplasm-lipid particle (reversible), no gene assigned.
- NADP(+) + (S)-benzoin => H+ + NADPH + benzil in the cytoplasm. Benzil reductase ((S)-benzoin forming) IRC24 (EC 1.1.1.320) (Increased recombination centers protein 24), encoded by A0A0A8L6M1_9SACH. NOTES: added after new annotation (PR #142)
- H+ + NADPH + benzil => NADP(+) + (S)-benzoin in the cytoplasm. Benzil reductase ((S)-benzoin forming) IRC24 (EC 1.1.1.320) (Increased recombination centers protein 24) (reversible), encoded by A0A0A8L6M1_9SACH. NOTES: added after new annotation (PR #142)
- 4-aminobutanal + H2O + NADP(+) => gamma-aminobutyrate + 2 H+ + NADPH in the cytoplasm. 4-Aminobutyraldehyde:NAD+ oxidoreductase (EC 1.2.1.3), encoded by A0A0A8LAI3_9SACH. NOTES: added after new annotation (PR #142)
- gamma-aminobutyrate [cytoplasm] => gamma-aminobutyrate [mitochondrion]. 4-aminobutyrate transport, no gene assigned.
- gamma-aminobutyrate [mitochondrion] => gamma-aminobutyrate [cytoplasm]. 4-aminobutyrate transport (reversible), no gene assigned.
- gamma-aminobutyrate + pyruvate => L-alanine + succinic semialdehyde in the cytoplasm. 4-aminobutanoate:pyruvate aminotransferase (EC 2.6.1.96), encoded by A0A0A8LA28_9SACH or A0A0A8LAH0_9SACH.
- L-alanine + pimeloyl-CoA => 8-amino-7-oxononanoate + CO2 + CoA + 4 H+ in the cytoplasm. 8-amino-7-oxononanoate synthase, no gene assigned.
- 8-amino-7-oxononanoate [cytoplasm] + H+ [cytoplasm] => 8-amino-7-oxononanoate [extracellular] + H+ [extracellular]. 8-Amino-7-oxononanoate transport (reversible), encoded by A0A0A8KYW3_9SACH.
- 8-amino-7-oxononanoate [extracellular] + H+ [extracellular] => 8-amino-7-oxononanoate [cytoplasm] + H+ [cytoplasm]. 8-Amino-7-oxononanoate transport, encoded by A0A0A8KYW3_9SACH.
- 2-oxoglutarate + L-alanine => L-glutamate + pyruvate in the cytoplasm. L-Alanine:2-oxoglutarate aminotransferase (EC 2.6.1.2), encoded by A0A0A8LB32_9SACH. NOTES: added after new annotation (PR #142)
- L-aspartate [mitochondrion] + L-glutamate [cytoplasm] => L-aspartate [cytoplasm] + L-glutamate [mitochondrion]. aspartate-glutamate transporter, encoded by A0A0A8L3C0_9SACH.
- L-aspartate [cytoplasm] + L-glutamate [peroxisome] => L-aspartate [peroxisome] + L-glutamate [cytoplasm]. aspartate-glutamate transporter, no gene assigned.
- L-aspartate [peroxisome] + L-glutamate [cytoplasm] => L-aspartate [cytoplasm] + L-glutamate [peroxisome]. aspartate-glutamate transporter (reversible), no gene assigned.
- H+ [cytoplasm] + L-aspartate [cytoplasm] => H+ [extracellular] + L-aspartate [extracellular]. L-aspartate transport (reversible), encoded by A0A0A8L199_9SACH or A0A0A8L8A9_9SACH or A0A0A8L0R6_9SACH or A0A0A8L5K9_9SACH or A0A0A8LBV3_9SACH or A0A0A8L7G4_9SACH or A0A0A8L147_9SACH or A0A0A8L0D3_9SACH.
- H+ [extracellular] + L-aspartate [extracellular] => H+ [cytoplasm] + L-aspartate [cytoplasm]. L-aspartate transport, encoded by A0A0A8L199_9SACH or A0A0A8L8A9_9SACH or A0A0A8L0R6_9SACH or A0A0A8L5K9_9SACH or A0A0A8LBV3_9SACH or A0A0A8L7G4_9SACH or A0A0A8L147_9SACH or A0A0A8L0D3_9SACH.
- L-glutamate [cytoplasm] => L-glutamate [mitochondrion]. L-glutamate transport, encoded by A0A0A8L3C0_9SACH.
- L-glutamate [cytoplasm] => L-glutamate [nucleus]. L-glutamate transport, no gene assigned.
- L-glutamate [nucleus] => L-glutamate [cytoplasm]. L-glutamate transport (reversible), no gene assigned.
- 2-oxobutanoate + L-glutamate => 2-oxoglutarate + 2-aminobutanoate in the cytoplasm. 2-aminobutanoate:2-oxoglutarate aminotransferase (EC 2.6.1.42), no gene assigned. NOTES: added after the Biolog update (PR #149); bigg:RE2034C;2-aminobutanoate_N Source
- 2-oxoglutarate + oxygen + taurine => aminoacetaldehyde + CO2 + H+ + succinate + sulphite in the cytoplasm. taurine dioxygenase (EC 1.14.11.-), encoded by A0A0A8LDV7_9SACH.
- fumarate [mitochondrion] + succinate [cytoplasm] => fumarate [cytoplasm] + succinate [mitochondrion]. succinate-fumarate transport, encoded by A0A0A8L8S9_9SACH.
- fumarate [cytoplasm] => fumarate [extracellular]. formate transport (reversible), no gene assigned.
- fumarate [extracellular] => fumarate [cytoplasm]. formate transport, no gene assigned.
- FADH2 + fumarate + 4.2215e-07 prot_A0A0A8L0Z6 => FAD + succinate in the cytoplasm. soluble fumarate reductase (No1), encoded by A0A0A8L0Z6_9SACH.
- succinate [cytoplasm] => succinate [extracellular]. succinate transport (reversible), no gene assigned.
- succinate [extracellular] => succinate [cytoplasm]. succinate transport, no gene assigned.
- 2-oxobutanoate + ammonium + H+ + succinate => H2O + O-succinyl-L-homoserine in the cytoplasm. O-Succinyl-L-homoserine succinate-lyase (deaminating; 2-oxobutanoate-forming) (reversible) (EC 2.5.1.48), encoded by A0A0A8L265_9SACH. NOTES: added after new annotation (PR #142)
- H2O + O-succinyl-L-homoserine => 2-oxobutanoate + ammonium + H+ + succinate in the cytoplasm. O-Succinyl-L-homoserine succinate-lyase (deaminating; 2-oxobutanoate-forming) (EC 2.5.1.48), encoded by A0A0A8L265_9SACH. NOTES: added after new annotation (PR #142)
- 2-oxobutanoate [cytoplasm] => 2-oxobutanoate [mitochondrion]. 2-oxobutanoate transporter, no gene assigned.
- 2-oxobutanoate [mitochondrion] => 2-oxobutanoate [cytoplasm]. 2-oxobutanoate transporter (reversible), no gene assigned.
- L-homocysteine + succinate => hydrogen sulfide + O-succinyl-L-homoserine in the cytoplasm. O4-succinyl-L-homoserine:hydrogen sulfide S-(3-amino-3-carboxypropyl)transferase; O-succinyl-L-homoserine succinate-lyase (adding hydrogen sulfide) (reversible) (EC 2.5.1.-, 2.5.1.48), encoded by A0A0A8L265_9SACH. NOTES: added after the Biolog update (PR #149); rhea:27826;L-methionine_N Source
- hydrogen sulfide + 2 oxygen => H+ + sulphate in the cytoplasm. Hydrogen sulfide oxidation, no gene assigned. NOTES: added after the Biolog update (PR #149); general sulfur metabolism_S Source
- sulphate [cytoplasm] => sulphate [endoplasmic reticulum]. Putative sulfate transporter YPR003C, encoded by A0A0A8L381_9SACH. NOTES: added after new annotation (PR #142)
- sulphate [endoplasmic reticulum] => sulphate [cytoplasm]. Putative sulfate transporter YPR003C (reversible), encoded by A0A0A8L381_9SACH. NOTES: added after new annotation (PR #142)
- 3.04e-05 iron(2+) + 0.00363 potassium + 0.00397 sodium + 0.02 sulphate + 0.00129 chloride + 0.00273 Mn(2+) + 0.000748 Zn(2+) + 0.000217 Ca(2+) + 0.00124254 Mg(2+) + 0.000659 Cu2(+) => ion in the cytoplasm. ion pseudoreaction, no gene assigned. NOTES:added for BiomassUpdate (PR #174)
- 55.3 ATP + 55.3 H2O + lipid + protein + carbohydrate + RNA + DNA + cofactor + ion => 55.3 ADP + biomass + 55.3 H+ + 55.3 phosphate in the cytoplasm. biomass pseudoreaction, no gene assigned.
- hydrogen sulfide + O-succinyl-L-homoserine => L-homocysteine + succinate in the cytoplasm. O4-succinyl-L-homoserine:hydrogen sulfide S-(3-amino-3-carboxypropyl)transferase; O-succinyl-L-homoserine succinate-lyase (adding hydrogen sulfide) (EC 2.5.1.-, 2.5.1.48), encoded by A0A0A8L265_9SACH. NOTES: added after the Biolog update (PR #149); rhea:27826;L-methionine_N Source
- FAD + succinate + 4.2215e-07 prot_A0A0A8L0Z6 => FADH2 + fumarate in the cytoplasm. soluble fumarate reductase (reversible) (No1), encoded by A0A0A8L0Z6_9SACH.
- FMNH2 + fumarate + 4.2215e-07 prot_A0A0A8L0Z6 => FMN + succinate in the cytoplasm. fumarate reductase (FMN) (No1), encoded by A0A0A8L0Z6_9SACH.
- FMN + H2O => phosphate + riboflavin in the cytoplasm. riboflavin-5-phosphate phosphohydrolase (EC 3.1.3.2), encoded by A0A0A8L431_9SACH or A0A0A8L1G5_9SACH or A0A0A8LE06_9SACH. NOTES: added after new annotation (PR #142)
- riboflavin [cytoplasm] => riboflavin [mitochondrion]. riboflavin transport, no gene assigned.
- ATP + riboflavin => ADP + FMN + H+ in the cytoplasm. riboflavin kinase (EC 2.7.1.26), encoded by A0A0A8L2M1_9SACH. NOTES: added after Gapfilling;
- FMN + succinate + 4.2215e-07 prot_A0A0A8L0Z6 => FMNH2 + fumarate in the cytoplasm. fumarate reductase (FMN) (reversible) (No1), encoded by A0A0A8L0Z6_9SACH.
- FMNH2 + oxygen + Ethylnitronate => acetaldehyde + FMN + 2 H+ + H2O + Nitrite in the cytoplasm. ethylnitronate:oxygen 2-oxidoreductase (nitrite-forming) (EC 1.13.12.16), encoded by A0A0A8L8A8_9SACH. NOTES: added after new annotation (PR #142)
- acetaldehyde [cytoplasm] => acetaldehyde [mitochondrion]. acetaldehyde transport (reversible), no gene assigned.
- acetaldehyde [mitochondrion] => acetaldehyde [cytoplasm]. acetaldehyde transport, no gene assigned.
- acetaldehyde [cytoplasm] => acetaldehyde [extracellular]. acetaldehyde transport (reversible), no gene assigned.
- acetaldehyde [extracellular] => acetaldehyde [cytoplasm]. acetaldehyde transport, no gene assigned.
- FMNH2 + oxygen + 2-hydroxyethane-1-sulfonate => FMN + glycolaldehyde + H+ + H2O + sulphite in the cytoplasm. FMNH2-dependent alkanesulfonate monooxygenase (EC 1.14.14.5), no gene assigned. NOTES: added after the Biolog update (PR #149); rhea:29715;2-hydroxyethane-1-sulfonate_S Source
- glycolaldehyde [cytoplasm] => glycolaldehyde [mitochondrion]. glycoaldehyde transport, no gene assigned.
- glycolaldehyde [mitochondrion] => glycolaldehyde [cytoplasm]. glycoaldehyde transport (reversible), no gene assigned.
- glycolaldehyde [cytoplasm] => glycolaldehyde [extracellular]. glycoaldehyde transport (reversible), no gene assigned.
- glycolaldehyde [extracellular] => glycolaldehyde [cytoplasm]. glycoaldehyde transport, no gene assigned.
- sulphite [cytoplasm] => sulphite [extracellular]. sulfite transport, encoded by A0A0A8LAC1_9SACH.
- sulphite [cytoplasm] => sulphite [mitochondrion]. sulphite transport, no gene assigned. NOTES: added after Gapfilling (PR #185); MNXR104460
- H+ + sulphite + thiocyanate => hydrogen cyanide + thiosulfate in the mitochondrion. thiosulfate:cyanide sulfurtranserase (reversible) (EC 2.8.1.1, 2.8.1.-), encoded by A0A0A8L4A8_9SACH. NOTES: added after new annotation (PR #142)
- hydrogen cyanide + thiosulfate => H+ + sulphite + thiocyanate in the mitochondrion. thiosulfate:cyanide sulfurtranserase (EC 2.8.1.1, 2.8.1.-), encoded by A0A0A8L4A8_9SACH. NOTES: added after new annotation (PR #142)
- sulphite [mitochondrion] => sulphite [cytoplasm]. sulphite transport (reversible), no gene assigned. NOTES: added after Gapfilling (PR #185); MNXR104460
- thiosulfate [mitochondrion] => thiosulfate [cytoplasm]. thiosulfate transport (reversible), no gene assigned. NOTES: added after Gapfilling (PR #185); MNXR104966
- thiosulfate [cytoplasm] => thiosulfate [mitochondrion]. thiosulfate transport, no gene assigned. NOTES: added after Gapfilling (PR #185); MNXR104966
- 2 ferrocytochrome c [mitochondrion] + 2 thiosulfate [cytoplasm] => 2 ferricytochrome c [mitochondrion] + tetrathionate [cytoplasm]. thiosulfate:ferricytochrome-c oxidoreductase (reversible) (EC 1.8.2.2), no gene assigned. NOTES: added after the Biolog update (PR #149); R00029;tetrathionate_S Source
- 2 ferricytochrome c [mitochondrion] + tetrathionate [cytoplasm] => 2 ferrocytochrome c [mitochondrion] + 2 thiosulfate [cytoplasm]. thiosulfate:ferricytochrome-c oxidoreductase (EC 1.8.2.2), no gene assigned. NOTES: added after the Biolog update (PR #149); R00029;tetrathionate_S Source
- thiosulfate [cytoplasm] => thiosulfate [extracellular]. thiosulfate transport (reversible), no gene assigned. NOTES: added after the Biolog update (PR #149); rhea:32807;thiosulfate_S Source
- thiosulfate [extracellular] => thiosulfate [cytoplasm]. thiosulfate transport, no gene assigned. NOTES: added after the Biolog update (PR #149); rhea:32807;thiosulfate_S Source
- tetrathionate [cytoplasm] => tetrathionate [extracellular]. etrathionate transport via diffusion (reversible), no gene assigned. NOTES: added after the Biolog update (PR #149); bigg:TETtex;tetrathionate_S Source
- tetrathionate [extracellular] => tetrathionate [cytoplasm]. etrathionate transport via diffusion, no gene assigned. NOTES: added after the Biolog update (PR #149); bigg:TETtex;tetrathionate_S Source
- phosphate + riboflavin => FMN + H2O in the cytoplasm. riboflavin-5-phosphate phosphohydrolase (reversible) (EC 3.1.3.2), encoded by A0A0A8L431_9SACH or A0A0A8L1G5_9SACH or A0A0A8LE06_9SACH. NOTES: added after new annotation (PR #142)
- hydrogen sulfide [cytoplasm] => hydrogen sulfide [mitochondrion]. hydrogen sulfide transport, no gene assigned. NOTES: added after Gapfilling (PR #185); MNXR100494
- O-acetyl-L-serine + hydrogen sulfide => acetate + L-cysteine in the mitochondrion. O3-acetyl-L-serine:hydrogen-sulfide 2-amino-2-carboxyethyltransferase; O3-acetyl-L-serine acetate-lyase (adding hydrogen sulfide) (EC 2.5.1.47), encoded by A0A0A8L5F4_9SACH. NOTES: added after new annotation (PR #142)
- acetate + L-cysteine => O-acetyl-L-serine + hydrogen sulfide in the mitochondrion. O3-acetyl-L-serine:hydrogen-sulfide 2-amino-2-carboxyethyltransferase; O3-acetyl-L-serine acetate-lyase (adding hydrogen sulfide) (reversible) (EC 2.5.1.47), encoded by A0A0A8L5F4_9SACH. NOTES: added after new annotation (PR #142)
- O-acetyl-L-serine [mitochondrion] => O-acetyl-L-serine [cytoplasm]. O-acetyl-L-serine transport (reversible), no gene assigned. NOTES: added after Gapfilling (PR #185); MNXR95416
- O-acetyl-L-serine [cytoplasm] => O-acetyl-L-serine [mitochondrion]. O-acetyl-L-serine transport, no gene assigned. NOTES: added after Gapfilling (PR #185); MNXR95416
- hydrogen sulfide [mitochondrion] => hydrogen sulfide [cytoplasm]. hydrogen sulfide transport (reversible), no gene assigned. NOTES: added after Gapfilling (PR #185); MNXR100494
- (sulfur carrier)-H + L-cysteine => L-alanine + (sulfur carrier)-SH in the mitochondrion. L-cysteine:sulfur-acceptor sulfurtransferase (EC 2.8.1.7), encoded by A0A0A8L488_9SACH. NOTES: added after new annotation (PR #142)
- L-alanine [mitochondrion] => L-alanine [cytoplasm]. L-alanine transport, no gene assigned.
- H+ [cytoplasm] + L-alanine [cytoplasm] => H+ [vacuole] + L-alanine [vacuole]. L-alanine transport in via proton symport, no gene assigned. NOTES: added after the Biolog update (PR #149); rhea:29443;L-alanine_N Source
- L-alanine + L-glycine => H2O + Ala-Gly in the vacuole. Vacuolar aminopeptidase 1 (EC 3.4.11.22) (Aminopeptidase yscI) (Leucine aminopeptidase IV) (LAPIV) (Lysosomal aminopeptidase III) (Polypeptidase) (Vacuolar aminopeptidase I) (reversible), encoded by A0A0A8LAS4_9SACH. NOTES: added after new annotation (PR #142)
- H2O + Ala-Gly => L-alanine + L-glycine in the vacuole. Vacuolar aminopeptidase 1 (EC 3.4.11.22) (Aminopeptidase yscI) (Leucine aminopeptidase IV) (LAPIV) (Lysosomal aminopeptidase III) (Polypeptidase) (Vacuolar aminopeptidase I), encoded by A0A0A8LAS4_9SACH. NOTES: added after new annotation (PR #142)
- L-leucine + L-alanine => H2O + Ala-Leu in the vacuole. Vacuolar aminopeptidase 1 (EC 3.4.11.22) (Aminopeptidase yscI) (Leucine aminopeptidase IV) (LAPIV) (Lysosomal aminopeptidase III) (Polypeptidase) (Vacuolar aminopeptidase I) (reversible), encoded by A0A0A8LAS4_9SACH. NOTES: added after new annotation (PR #142)
- H2O + Ala-Leu => L-leucine + L-alanine in the vacuole. Vacuolar aminopeptidase 1 (EC 3.4.11.22) (Aminopeptidase yscI) (Leucine aminopeptidase IV) (LAPIV) (Lysosomal aminopeptidase III) (Polypeptidase) (Vacuolar aminopeptidase I), encoded by A0A0A8LAS4_9SACH. NOTES: added after new annotation (PR #142)
- H+ [vacuole] + L-alanine [vacuole] => H+ [cytoplasm] + L-alanine [cytoplasm]. L-alanine transport in via proton symport (reversible), no gene assigned. NOTES: added after the Biolog update (PR #149); rhea:29443;L-alanine_N Source
- H+ [cytoplasm] + L-alanine [cytoplasm] => H+ [extracellular] + L-alanine [extracellular]. L-alanine transport (reversible), encoded by A0A0A8L199_9SACH or A0A0A8L8A9_9SACH or A0A0A8L0R6_9SACH or A0A0A8L5K9_9SACH or A0A0A8LAL6_9SACH or A0A0A8LBX2_9SACH or A0A0A8L7G4_9SACH or A0A0A8L147_9SACH or A0A0A8L0D3_9SACH.
- H+ [extracellular] + L-alanine [extracellular] => H+ [cytoplasm] + L-alanine [cytoplasm]. L-alanine transport, encoded by A0A0A8L199_9SACH or A0A0A8L8A9_9SACH or A0A0A8L0R6_9SACH or A0A0A8L5K9_9SACH or A0A0A8LAL6_9SACH or A0A0A8LBX2_9SACH or A0A0A8L7G4_9SACH or A0A0A8L147_9SACH or A0A0A8L0D3_9SACH.
- L-alanine + succinic semialdehyde => gamma-aminobutyrate + pyruvate in the cytoplasm. 4-aminobutanoate:pyruvate aminotransferase (reversible) (EC 2.6.1.96), encoded by A0A0A8LA28_9SACH or A0A0A8LAH0_9SACH.
- H+ [cytoplasm] + pyruvate [cytoplasm] => H+ [extracellular] + pyruvate [extracellular]. pyruvate transport (reversible), encoded by A0A0A8L9M8_9SACH or A0A0A8LCG7_9SACH.
- H+ [extracellular] + pyruvate [extracellular] => H+ [cytoplasm] + pyruvate [cytoplasm]. pyruvate transport, encoded by A0A0A8L9M8_9SACH or A0A0A8LCG7_9SACH.
- 2 pyruvate => 4-hydroxy-4-methyl-2-oxoglutarate in the cytoplasm. 4-hydroxy-4-methyl-2-oxoglutarate pyruvate-lyase (pyruvate-forming) (reversible) (EC 4.1.3.17, 4.1.1.3), encoded by A0A0A8L6P6_9SACH. NOTES: added after new annotation (PR #142)
- 4-hydroxy-4-methyl-2-oxoglutarate => 2 pyruvate in the cytoplasm. 4-hydroxy-4-methyl-2-oxoglutarate pyruvate-lyase (pyruvate-forming) (EC 4.1.3.17, 4.1.1.3), encoded by A0A0A8L6P6_9SACH. NOTES: added after new annotation (PR #142)
- L-glutamate + pyruvate => 2-oxoglutarate + L-alanine in the cytoplasm. L-Alanine:2-oxoglutarate aminotransferase (reversible) (EC 2.6.1.2), encoded by A0A0A8LB32_9SACH. NOTES: added after new annotation (PR #142)
- 2-oxoadipic acid [mitochondrion] + 2-oxoglutarate [cytoplasm] => 2-oxoadipic acid [cytoplasm] + 2-oxoglutarate [mitochondrion]. 2-oxoadipate and 2-oxoglutarate transport, encoded by A0A0A8L641_9SACH.
- 2-oxoadipic acid [cytoplasm] + 2-oxoglutarate [mitochondrion] => 2-oxoadipic acid [mitochondrion] + 2-oxoglutarate [cytoplasm]. 2-oxoadipate and 2-oxoglutarate transport (reversible), encoded by A0A0A8L641_9SACH.
- 2-oxoglutarate [cytoplasm] + citrate [mitochondrion] => 2-oxoglutarate [mitochondrion] + citrate [cytoplasm]. AKG transporter, mitochonrial, encoded by A0A0A8LA08_9SACH.
- (S)-malate [cytoplasm] + 2-oxoglutarate [mitochondrion] => (S)-malate [mitochondrion] + 2-oxoglutarate [cytoplasm]. oxoglutarate/malate exchange, encoded by A0A0A8L641_9SACH.
- (S)-malate [mitochondrion] + citrate [cytoplasm] => (S)-malate [cytoplasm] + citrate [mitochondrion]. citrate transport, encoded by A0A0A8L9P3_9SACH.
- (S)-malate [cytoplasm] + citrate [peroxisome] => (S)-malate [peroxisome] + citrate [cytoplasm]. citrate/malate antiport, no gene assigned.
- (S)-malate [peroxisome] + oxaloacetate [cytoplasm] => (S)-malate [cytoplasm] + oxaloacetate [peroxisome]. malate/oxaloacetate shuttle, no gene assigned.
- (S)-malate [cytoplasm] + citrate [mitochondrion] => (S)-malate [mitochondrion] + citrate [cytoplasm]. citrate transport (reversible), encoded by A0A0A8L9P3_9SACH.
- citrate [cytoplasm] + phosphoenolpyruvate [mitochondrion] => citrate [mitochondrion] + phosphoenolpyruvate [cytoplasm]. citrate transport, encoded by A0A0A8L9P3_9SACH.
- citrate [mitochondrion] + phosphoenolpyruvate [cytoplasm] => citrate [cytoplasm] + phosphoenolpyruvate [mitochondrion]. citrate transport (reversible), encoded by A0A0A8L9P3_9SACH.
- citrate [cytoplasm] + isocitrate [mitochondrion] => citrate [mitochondrion] + isocitrate [cytoplasm]. citrate transport, encoded by A0A0A8L9P3_9SACH.
- citrate [mitochondrion] + isocitrate [cytoplasm] => citrate [cytoplasm] + isocitrate [mitochondrion]. citrate transport (reversible), encoded by A0A0A8L9P3_9SACH.
- citrate [cytoplasm] + isocitrate [peroxisome] => citrate [peroxisome] + isocitrate [cytoplasm]. citrate/isocitrate antiport, no gene assigned.
- citrate [peroxisome] + isocitrate [cytoplasm] => citrate [cytoplasm] + isocitrate [peroxisome]. citrate/isocitrate antiport (reversible), no gene assigned.
- 2-oxoglutarate [mitochondrion] + citrate [cytoplasm] => 2-oxoglutarate [cytoplasm] + citrate [mitochondrion]. AKG transporter, mitochonrial (reversible), encoded by A0A0A8LA08_9SACH.
- 2-oxoglutarate [cytoplasm] => 2-oxoglutarate [nucleus]. 2-oxoglutarate transport, no gene assigned.
- 2-oxoglutarate [nucleus] => 2-oxoglutarate [cytoplasm]. 2-oxoglutarate transport (reversible), no gene assigned.
- 2-oxoglutarate [cytoplasm] => 2-oxoglutarate [peroxisome]. AKG transporter, peroxisome, no gene assigned.
- 2-oxoglutarate [peroxisome] => 2-oxoglutarate [cytoplasm]. AKG transporter, peroxisome (reversible), no gene assigned.
- (S)-malate [extracellular] + 2-oxoglutarate [cytoplasm] => (S)-malate [cytoplasm] + 2-oxoglutarate [extracellular]. alpha-ketoglutarate/malate transporter, no gene assigned.
- (S)-malate [cytoplasm] + 2-oxoglutarate [extracellular] => (S)-malate [extracellular] + 2-oxoglutarate [cytoplasm]. alpha-ketoglutarate/malate transporter (reversible), no gene assigned.
- (S)-malate [extracellular] => (S)-malate [cytoplasm]. L-malate transport, no gene assigned.
- (S)-malate [cytoplasm] => (S)-malate [extracellular]. L-malate transport (reversible), no gene assigned.
- (S)-malate [cytoplasm] + oxaloacetate [peroxisome] => (S)-malate [peroxisome] + oxaloacetate [cytoplasm]. malate/oxaloacetate shuttle (reversible), no gene assigned.
- (S)-malate [peroxisome] + citrate [cytoplasm] => (S)-malate [cytoplasm] + citrate [peroxisome]. citrate/malate antiport (reversible), no gene assigned.
- H+ [cytoplasm] + oxaloacetate [cytoplasm] => H+ [mitochondrion] + oxaloacetate [mitochondrion]. oxaloacetate transport, encoded by A0A0A8LA29_9SACH.
- oxaloacetate [cytoplasm] => oxaloacetate [extracellular]. oxaloacetate transport, no gene assigned.
- oxaloacetate [extracellular] => oxaloacetate [cytoplasm]. oxaloacetate transport (reversible), no gene assigned.
- H+ + oxaloacetate => CO2 + pyruvate in the cytoplasm. oxaloacetate carboxy-lyase (pyruvate-forming) (EC 4.1.3.17, 4.1.1.3), encoded by A0A0A8L6P6_9SACH. NOTES: added after new annotation (PR #142)
- ammonium + pyruvate => D-Serine in the cytoplasm. D-serine ammonia-lyase (reversible) (EC 4.3.1.18), encoded by A0A0A8LC60_9SACH. NOTES: added after new annotation (PR #142)
- D-Serine => ammonium + pyruvate in the cytoplasm. D-serine ammonia-lyase (EC 4.3.1.18), encoded by A0A0A8LC60_9SACH. NOTES: added after new annotation (PR #142)
- phosphate + D-Serine => H2O + O-phosphonatooxy-D-serine(2-) in the cytoplasm. D-O-Phosphoserine phosphohydrolase (reversible) (EC 3.1.3.3), no gene assigned. NOTES: added after the Biolog update (PR #149); rhea:24873;O-phosphonatooxy-D-serine(2-)_P Source
- H2O + O-phosphonatooxy-D-serine(2-) => phosphate + D-Serine in the cytoplasm. D-O-Phosphoserine phosphohydrolase (EC 3.1.3.3), no gene assigned. NOTES: added after the Biolog update (PR #149); rhea:24873;O-phosphonatooxy-D-serine(2-)_P Source
- H+ [cytoplasm] + O-phosphonatooxy-D-serine(2-) [cytoplasm] => H+ [extracellular] + O-phosphonatooxy-D-serine(2-) [extracellular]. D-O-Phosphoserine transport in/out via proton symport (reversible), no gene assigned. NOTES: added after the Biolog update (PR #149); seed:rxn05639;O-phosphonatooxy-D-serine(2-)_P Source
- H+ [extracellular] + O-phosphonatooxy-D-serine(2-) [extracellular] => H+ [cytoplasm] + O-phosphonatooxy-D-serine(2-) [cytoplasm]. D-O-Phosphoserine transport in/out via proton symport, no gene assigned. NOTES: added after the Biolog update (PR #149); seed:rxn05639;O-phosphonatooxy-D-serine(2-)_P Source
- glyoxylate + oxaloacetate => 3-oxalomalate(3-) in the cytoplasm. 3-oxalomalate glyoxylate-lyase (oxaloacetate-forming) (reversible) (EC 4.1.3.13), no gene assigned. NOTES: added after the Biolog update (PR #149); rhea:22032;3-oxalomalate(3-)_C Source
- 3-oxalomalate(3-) => glyoxylate + oxaloacetate in the cytoplasm. 3-oxalomalate glyoxylate-lyase (oxaloacetate-forming) (EC 4.1.3.13), no gene assigned. NOTES: added after the Biolog update (PR #149); rhea:22032;3-oxalomalate(3-)_C Source
- glyoxylate [cytoplasm] => glyoxylate [extracellular]. glyoxylate transport, encoded by A0A0A8LBC8_9SACH or A0A0A8L976_9SACH.
- glyoxylate [extracellular] => glyoxylate [cytoplasm]. glyoxylate transport (reversible), encoded by A0A0A8LBC8_9SACH or A0A0A8L976_9SACH.
- glyoxylate [cytoplasm] => glyoxylate [peroxisome]. glyoxylate transport, no gene assigned.
- glyoxylate [peroxisome] => glyoxylate [cytoplasm]. glyoxylate transport (reversible), no gene assigned.
- glyoxylate + H2O + propionyl-CoA => CoA + H+ + (2R,3S)-3-methylmalate in the cytoplasm. malate/beta-methylmalate synthase (EC 2.3.3.-), no gene assigned. NOTES: metabolites observed in metabolomics data (PR #156)
- NAD + (2R,3S)-3-methylmalate => 2-oxobutanoate + CO2 + NADH in the cytoplasm. (2R,3S)-3-methylmalate:NAD+ oxidoreductase (EC 1.1.1.-, 1.1.1.85), no gene assigned. NOTES: metabolites observed in metabolomics data (PR #156)
- glyoxylate + H+ + NADH => NAD + glycolate in the cytoplasm. Glycolate:NAD+ oxidoreductase (reversible) (EC 1.1.1.26), encoded by A0A0A8L174_9SACH. NOTES: added after new annotation (PR #142)
- NAD + glycolate => glyoxylate + H+ + NADH in the cytoplasm. Glycolate:NAD+ oxidoreductase (EC 1.1.1.26), encoded by A0A0A8L174_9SACH. NOTES: added after new annotation (PR #142)
- glyoxylate + 3 H+ + propionyl-CoA => 2-hydroxyglutarate in the cytoplasm. seed:rxn00681 (reversible), no gene assigned. NOTES: metabolites observed in metabolomics data (PR #156)
- NAD + 2-hydroxyglutarate => 2-oxoglutarate + H+ + NADH in the cytoplasm. phosphoglycerate dehydrogenase (EC 1.1.1.95), no gene assigned. NOTES: metabolites observed in metabolomics data (PR #156)
- 2-oxoglutarate + beta-alanine => L-glutamate + 3-oxopropanoate in the cytoplasm. beta-alanine:2-oxoglutarate aminotransferase (EC 2.6.1.19, 2.6.1.55), no gene assigned. NOTES: metabolites observed in metabolomics data (PR #156)
- L-glutamate + 5-oxopentanoate => 2-oxoglutarate + 5-aminopentanoate in the cytoplasm. 5-Aminopentanoate:2-oxoglutarate aminotransferase (EC 2.6.1.48), no gene assigned. NOTES: added after Gapfilling;
- 2-oxoglutarate + oxygen + N(6),N(6),N(6)-trimethyl-L-lysine => CO2 + succinate + 3-hydroxy-N(6),N(6),N(6)-trimethyl-L-lysine in the cytoplasm. "N6,N6,N6-Trimethyl-L-lysine,2-oxoglutarate:oxygen oxidoreductase (3-hydroxylating)" (EC 1.14.11.8), encoded by A0A0A8KZ35_9SACH.
- 2-oxoglutarate + N(6)-acetyl-L-lysine => L-glutamate + 6-acetamido-2-oxohexanoate in the cytoplasm. N6-acetyl-L-lysine:2-oxoglutarate aminotransferase (EC 2.6.1.65), no gene assigned. NOTES: added after Gapfilling;
- H+ [cytoplasm] + L-glutamate [cytoplasm] => H+ [extracellular] + L-glutamate [extracellular]. L-glutamate transport (reversible), encoded by A0A0A8L199_9SACH or A0A0A8L8A9_9SACH or A0A0A8L0R6_9SACH or A0A0A8L5K9_9SACH or A0A0A8LBV3_9SACH or A0A0A8L7G4_9SACH or A0A0A8L147_9SACH or A0A0A8L0D3_9SACH.
- H+ [extracellular] + L-glutamate [extracellular] => H+ [cytoplasm] + L-glutamate [cytoplasm]. L-glutamate transport, encoded by A0A0A8L199_9SACH or A0A0A8L8A9_9SACH or A0A0A8L0R6_9SACH or A0A0A8L5K9_9SACH or A0A0A8LBV3_9SACH or A0A0A8L7G4_9SACH or A0A0A8L147_9SACH or A0A0A8L0D3_9SACH.
- H+ + 3 H2O + L-glutamate + phosphate + pyridoxal 5'-phosphate => glyceraldehyde 3-phosphate + L-glutamine + aldehydo-D-ribose 5-phosphate in the cytoplasm. D-ribose 5-phosphate,D-glyceraldehyde 3-phosphate pyridoxal 5-phosphate-lyase (glutamine-hydrolyzing) (reversible) (EC 4.3.3.6, 3.5.1.2), encoded by A0A0A8L0B3_9SACH. NOTES: added after new annotation (PR #142)
- glyceraldehyde 3-phosphate + L-glutamine + aldehydo-D-ribose 5-phosphate => H+ + 3 H2O + L-glutamate + phosphate + pyridoxal 5'-phosphate in the cytoplasm. D-ribose 5-phosphate,D-glyceraldehyde 3-phosphate pyridoxal 5-phosphate-lyase (glutamine-hydrolyzing) (EC 4.3.3.6, 3.5.1.2), encoded by A0A0A8L0B3_9SACH. NOTES: added after new annotation (PR #142)
- H+ + 3 H2O + L-glutamate + phosphate + pyridoxal 5'-phosphate => D-ribulose 5-phosphate + glyceraldehyde 3-phosphate + L-glutamine in the cytoplasm. D-ribulose 5-phosphate,D-glyceraldehyde 3-phosphate pyridoxal 5-phosphate-lyase (reversible) (EC 4.3.3.6, 3.5.1.2), encoded by A0A0A8L0L2_9SACH. NOTES: added after new annotation (PR #142)
- D-ribulose 5-phosphate + glyceraldehyde 3-phosphate + L-glutamine => H+ + 3 H2O + L-glutamate + phosphate + pyridoxal 5'-phosphate in the cytoplasm. D-ribulose 5-phosphate,D-glyceraldehyde 3-phosphate pyridoxal 5-phosphate-lyase (EC 4.3.3.6, 3.5.1.2), encoded by A0A0A8L0L2_9SACH. NOTES: added after new annotation (PR #142)
- L-glutamate + 3-oxopropanoate => 2-oxoglutarate + beta-alanine in the cytoplasm. beta-alanine:2-oxoglutarate aminotransferase (reversible) (EC 2.6.1.19, 2.6.1.55), no gene assigned. NOTES: metabolites observed in metabolomics data (PR #156)
- 2-oxoglutarate [cytoplasm] => 2-oxoglutarate [extracellular]. 2-oxoglutarate transport (reversible), no gene assigned.
- 2-oxoglutarate [extracellular] => 2-oxoglutarate [cytoplasm]. 2-oxoglutarate transport, no gene assigned.
- 2-oxoglutarate + L-cysteinylglycine => H2O + N-(4-oxoglutarate)-L-cysteinylglycine in the cytoplasm. Deaminated glutathione amidase (dGSH amidase) (EC 3.5.1.-) (Nitrilase homolog 1) (reversible), encoded by A0A0A8L6W9_9SACH. NOTES: added after new annotation (PR #142)
- H2O + N-(4-oxoglutarate)-L-cysteinylglycine => 2-oxoglutarate + L-cysteinylglycine in the cytoplasm. Deaminated glutathione amidase (dGSH amidase) (EC 3.5.1.-) (Nitrilase homolog 1), encoded by A0A0A8L6W9_9SACH. NOTES: added after new annotation (PR #142)
- 2-oxoglutarate + ammonium => H2O + 2-Oxoglutaramate in the cytoplasm. Monoamide of a dicarboxylic acid amidohydrolase (reversible) (EC 3.5.1.3), encoded by A0A0A8LAC4_9SACH or A0A0A8L6G1_9SACH. NOTES: added after new annotation (PR #142)
- H2O + 2-Oxoglutaramate => 2-oxoglutarate + ammonium in the cytoplasm. Monoamide of a dicarboxylic acid amidohydrolase (EC 3.5.1.3), encoded by A0A0A8LAC4_9SACH or A0A0A8L6G1_9SACH. NOTES: added after new annotation (PR #142)
- 2-oxoglutarate + 2-aminobutanoate => 2-oxobutanoate + L-glutamate in the cytoplasm. 2-aminobutanoate:2-oxoglutarate aminotransferase (reversible) (EC 2.6.1.42), no gene assigned. NOTES: added after the Biolog update (PR #149); bigg:RE2034C;2-aminobutanoate_N Source
- L-glutamate + 6-acetamido-2-oxohexanoate => 2-oxoglutarate + N(6)-acetyl-L-lysine in the cytoplasm. N6-acetyl-L-lysine:2-oxoglutarate aminotransferase (reversible) (EC 2.6.1.65), no gene assigned. NOTES: added after Gapfilling;
- 2-oxoglutarate + H+ + NADH => NAD + 2-hydroxyglutarate in the cytoplasm. phosphoglycerate dehydrogenase (reversible) (EC 1.1.1.95), no gene assigned. NOTES: metabolites observed in metabolomics data (PR #156)
- 2-hydroxyglutarate => glyoxylate + 3 H+ + propionyl-CoA in the cytoplasm. seed:rxn00681, no gene assigned. NOTES: metabolites observed in metabolomics data (PR #156)
- ATP [cytoplasm] + H2O [cytoplasm] + propionyl-CoA [cytoplasm] => ADP [mitochondrion] + H+ [mitochondrion] + phosphate [mitochondrion] + propionyl-CoA [mitochondrion]. propionyl-CoA transport, no gene assigned. NOTES: added after Gapfilling (PR #185); MNXR106312
- FAD + H+ + 2-hydroxyglutarate => 2-oxoglutarate + FADH2 in the cytoplasm. 2-Hydroxyglutarate:(acceptor) 2-oxidoreductase (EC 1.1.99.2), encoded by A0A0A8L9B9_9SACH.
- 2-oxoglutarate + FADH2 => FAD + H+ + 2-hydroxyglutarate in the cytoplasm. 2-Hydroxyglutarate:(acceptor) 2-oxidoreductase (reversible) (EC 1.1.99.2), encoded by A0A0A8L9B9_9SACH.
- 2-oxoglutarate + 5-aminopentanoate => L-glutamate + 5-oxopentanoate in the cytoplasm. 5-Aminopentanoate:2-oxoglutarate aminotransferase (reversible) (EC 2.6.1.48), no gene assigned. NOTES: added after Gapfilling;
- 4-methylthio-2-oxobutanoate + L-glutamate => pmet_r_0026 in the cytoplasm. 2-keto-4-methylthiobutyrate transamination (arm), encoded by A0A0A8L135_9SACH or A0A0A8LC42_9SACH or A0A0A8L419_9SACH.
- pmet_r_0026 + 2.584e-07 prot_A0A0A8L135 => 2-oxoglutarate + L-methionine in the cytoplasm. 2-keto-4-methylthiobutyrate transamination (No1), encoded by A0A0A8L135_9SACH.
- 2-oxoglutarate + oxygen + glutarate + 0.00012626 prot_A0A0A8L4L9 => CO2 + succinate + 2-hydroxyglutarate in the cytoplasm. "glutarate, 2-oxoglutarate:oxygen oxidoreductase ((S)-2-hydroxyglutarate-forming)" (No1), encoded by A0A0A8L4L9_9SACH.
- H2O + L-methionine + TRX1 disulphide => TRX1 + L-methionine (S)-S-oxide in the cytoplasm. L-methionine:thioredoxin-disulfide S-oxidoreductase (EC 1.8.4.11), encoded by A0A0A8KYZ4_9SACH. NOTES: added after new annotation (PR #142)
- hydrogen peroxide + TRX1 => 2 H2O + TRX1 disulphide in the cytoplasm. hydrogen peroxide reductase (thioredoxin) (EC 1.11.1.15), encoded by A0A0A8KZR6_9SACH and A0A0A8L9B0_9SACH.
- TRX1 disulphide [cytoplasm] => TRX1 disulphide [peroxisome]. oxidized thioredoxin transport, no gene assigned.
- TRX1 disulphide [peroxisome] => TRX1 disulphide [cytoplasm]. oxidized thioredoxin transport (reversible), no gene assigned.
- H2O + L-methionine + TRX1 disulphide => TRX1 + L-Methionine S-oxide in the cytoplasm. L-methionine:oxidized-thioredoxin S-oxidoreductase (EC 1.8.4.14), encoded by A0A0A8LBT2_9SACH. NOTES: added after new annotation (PR #142)
- ATP + TRX1 => dATP + H2O + TRX1 disulphide in the cytoplasm. ribonucleoside-triphosphate reductase (ATP), encoded by A0A0A8L9B0_9SACH.
- dATP + H+ + H2O => ammonium + dITP in the cytoplasm. dATP deamination, no gene assigned.
- dATP + H2O + 6.1866e-07 prot_A0A0A8LCS5 => dAMP + diphosphate + H+ in the cytoplasm. Inosine triphosphate pyrophosphatase (ITPase) (Inosine triphosphatase) (EC 3.6.1.9) (Hydroxylaminopurine sensitivity protein 1) (Non-canonical purine NTP pyrophosphatase) (Non-standard purine NTP pyrophosphatase) (Nucleoside-triphosphate diphosphatase) (Nucleoside-triphosphate pyrophosphatase) (NTPase) (No1), encoded by A0A0A8LCS5_9SACH.
- 0.0036 dAMP + 0.0024 dCMP + 0.0024 dGMP + 0.0036 dTMP => DNA in the cytoplasm. DNA pseudoreaction, no gene assigned.
- ATP + dAMP + 1.1111e-05 prot_A0A0A8L4N3 => ADP + dADP in the cytoplasm. deoxyadenylate kinase (No1), encoded by A0A0A8L4N3_9SACH.